One subsystem of blankName (saracardoso/Metabolic_Models), a genome-scale metabolic model of Homo sapiens: 10 reactions and 4 genes.

- 2 H+ + 2 O2- -> H2O2 + O2 in the cytosol. MAR03960 (EC 1.15.1.1), encoded by SOD3 or SOD2 or SOD1. PMID 17603022, 6240978, 7876265. Closed in the default model.
- 2 H2O2 -> 2 H2O + O2 in the cytosol. MAR03980 (EC 1.11.1.6), encoded by CAT. PMID 12054464, 1657986.
- 2 H2O2 -> 2 H2O + O2 in the mitochondria. MAR03982 (EC 1.11.1.6), encoded by CAT. PMID 12054464, 1657986.
- bilirubin + bilirubin-bisglucuronoside -> 2 bilirubin-monoglucuronoside in the endoplasmic reticulum. MAR04767 (EC 2.4.1.95), no gene assigned.
- hydroxide -> hydroxyl radical in the cytosol. MAR06608, no gene assigned. Closed in the default model.
- 2 H+ + 2 O2- -> H2O2 + O2 in the extracellular. MAR08409 (EC 1.15.1.1), encoded by SOD3. Closed in the default model.
- 2 H+ + 2 O2- -> H2O2 + O2 in the mitochondria. MAR08410 (EC 1.15.1.1), encoded by SOD2.
- 2 H+ + 2 O2- -> H2O2 + O2 in the nucleus. MAR08413 (EC 1.15.1.1), encoded by SOD1.
- 2 H+ + 2 O2- -> H2O2 + O2 in the peroxisome. MAR08415 (EC 1.15.1.1), encoded by SOD1.
- 2 H2O2 -> 2 H2O + O2 in the endoplasmic reticulum. Catalase, no gene assigned.

Genes: SOD3, SOD2, SOD1, CAT

Subsystem: ROS detoxification